Path2Models BMID000000142085: Purine metabolism
Organism: Salmonella enterica subsp. enterica serovar Heidelberg str. B182
105 reactions and 141 genes.
The model assigns no subsystems; reactions are grouped by the KEGG pathway of their KEGG reaction, so a group may be only a fragment of its pathway. Arrows are two-way because the pipeline did not curate directions.

reaction | equation | compartment | EC | gene rule | PMID
ATP:pyruvate 2-O-phosphotransferase | pyruvate + ATP ⇌ H(+) + ADP + phosphoenolpyruvate | intracellular | 2.7.1.40 | SU5_01995 or SU5_02499 or SU5_03123 or SU5_01967 or MetaCyc_GH9O_1276_MONOMER or MetaCyc_GH9O_1948_MONOMER | -
GTP:pyruvate 2-O-phosphotransferase | H(+) + pyruvate + GTP ⇌ H(+) + GDP(2-) + phosphoenolpyruvate | intracellular | 2.7.1.40 | SU5_01995 or SU5_02499 or SU5_03123 | -
2'-Deoxyguanosine 5'-diphosphate:oxidized-thioredoxin 2'-oxidoreductase | thioredoxin + GDP(2-) ⇌ thioredoxin disulfide + H2O + dGDP | intracellular | 1.17.4.1 | SU5_02872 or SU5_02873 or SU5_03292 or SU5_03293 or MetaCyc_GH9O_705_MONOMER or MetaCyc_GH9O_706_MONOMER or MetaCyc_GH9O_3479_MONOMER or MetaCyc_GH9O_3480_MONOMER | -
ATP:dGMP phosphotransferase | dGDP + ADP ⇌ ATP + dGMP(2-) | intracellular | 2.7.4.12, 2.7.4.8 | SU5_04217 | -
2'-Deoxyguanosine 5'-monophosphate phosphohydrolase | H2O + dGMP(2-) ⇌ 2'-deoxyguanosine + phosphate | intracellular | 3.1.3.2, 3.1.3.31, 3.1.3.5, 3.1.3.6, 3.6.1.11 | SU5_01188 or SU5_02925 or SU5_03408 or SU5_0598 | -
Deoxyguanosine:orthophosphate ribosyltransferase | guanine + 2-deoxy-alpha-D-ribose 1-phosphate(2-) ⇌ 2'-deoxyguanosine + phosphate | intracellular | 2.4.2.1, 2.4.2.4 | SU5_0608 | -
dGTP triphosphohydrolase | H2O + dGTP(3-) ⇌ H(+) + triphosphate(4-) + 2'-deoxyguanosine | intracellular | 3.1.5.1 | SU5_0857 or MetaCyc_GH9O_265_MONOMER | -
ATP:deoxyguanosine 5'-phosphotransferase | H(+) + dGMP(2-) + ADP ⇌ ATP + 2'-deoxyguanosine | intracellular | 2.7.1.113, 2.7.1.74 | SU5_01188 or SU5_02925 or SU5_03408 or SU5_0598 | -
2'-Deoxyguanosine 5'-triphosphate diphosphohydrolase | H2O + dGTP(3-) ⇌ H(+) + diphosphate(3-) + dGMP(2-) | intracellular | 3.5.4.25, 3.6.1.-, 3.6.1.19, 3.6.1.23, 3.6.1.55, 3.6.1.56 | SU5_03602 | -
5-phosphoribosylamine:diphosphate phospho-alpha-D-ribosyltransferase (glutamate-amidating) | H2O + L-glutamine zwitterion + 5-phosphoribosyl diphosphate ⇌ diphosphate(3-) + 5-phosphonato-D-ribosylaminium(1-) + L-glutamate | intracellular | 2.4.2.14 | SU5_02957 or MetaCyc_GH9O_607_MONOMER | -
Xanthosine-5'-phosphate:L-glutamine amido-ligase (AMP-forming) | H2O + 5'-xanthylate(2-) + ATP + L-glutamine zwitterion ⇌ 2 H(+) + diphosphate(3-) + GMP(3-) + AMP + L-glutamate | intracellular | 6.3.4.1, 6.3.5.2 | SU5_03039 or SU5_03107 or MetaCyc_GH9O_433_MONOMER or MetaCyc_GH9O_515_MONOMER or MetaCyc_GH9O_1518_MONOMER | -
5'-Phosphoribosylformylglycinamide:L-glutamine amido-ligase (ADP-forming) | H2O + ATP + L-glutamine zwitterion + N(2)-formyl-N(1)-(5-phospho-D-ribosyl)glycinamide(2-) ⇌ H(+) + 2-(Formamido)-N1-(5-prime-phosphoribosyl)acetamidine + ADP + L-glutamate + phosphate | intracellular | 6.3.5.3 | SU5_03162 or MetaCyc_GH9O_359_MONOMER | -
2-(Formamido)-N1-(5-phosphoribosyl)acetamidine cyclo-ligase (ADP-forming) | H(+) + ATP + 2-(Formamido)-N1-(5-prime-phosphoribosyl)acetamidine ⇌ H(+) + 5-amino-1-(5-phosphonato-D-ribosyl)imidazol-3-ium + ADP + phosphate | intracellular | 6.3.3.1 | SU5_03099 or MetaCyc_GH9O_443_MONOMER | -
5-amino-1-(5-phospho-D-ribosyl)imidazole:carbon-dioxide ligase (ADP-forming) | 2 H(+) + 5-carboxylatoamino-1-(5-O-phosphonato-D-ribosyl)imidazole(3-) + ADP + phosphate ⇌ ATP + 5-amino-1-(5-phosphonato-D-ribosyl)imidazol-3-ium + bicarbonate | intracellular | 6.3.4.18 | SU5_01226 or MetaCyc_GH9O_3024_MONOMER | -
1-(5-phospho-D-ribosyl)-5-amino-4-imidazolecarboxylate carboxy-lyase | 2 H(+) + 5-amino-1-(5-phosphonato-D-ribosyl)imidazole-4-carboxylate ⇌ CO(2) + 5-amino-1-(5-phosphonato-D-ribosyl)imidazol-3-ium | intracellular | 4.1.1.21 | MetaCyc_GH9O_3023_MONOMER or MetaCyc_GH9O_3024_MONOMER | -
allantoate amidinohydrolase (decarboxylating) | 2 H(+) + H2O + allantoate ⇌ CO(2) + NH4(+) + (S)-2-ureidoglycine | intracellular | 3.5.3.9 | SU5_01220 or MetaCyc_GH9O_3030_MONOMER | -
Ureidoglycine aminohydrolase | H2O + (S)-2-ureidoglycine ⇌ NH4(+) + (-)-ureidoglycolate | intracellular | 3.5.3.-, 3.5.3.9 | SU5_01219 or MetaCyc_GH9O_3031_MONOMER | -
Deoxyadenosine aminohydrolase | H(+) + H2O + 2'-deoxyadenosine ⇌ NH4(+) + 2'-deoxyinosine | intracellular | 3.5.4.17, 3.5.4.4 | SU5_02076 or MetaCyc_GH9O_1854_MONOMER | -
Deoxyinosine:orthophosphate ribosyltransferase | hypoxanthine + 2-deoxy-alpha-D-ribose 1-phosphate(2-) ⇌ phosphate + 2'-deoxyinosine | intracellular | 2.4.2.1, 2.4.2.4 | SU5_0608 | -
Adenosine aminohydrolase | H(+) + H2O + adenosine ⇌ NH4(+) + inosine | intracellular | 3.5.4.4 | SU5_02076 or MetaCyc_GH9O_1854_MONOMER | -
ATP:inosine 5'-phosphotransferase | H(+) + IMP(2-) + ADP ⇌ ATP + inosine | intracellular | 2.7.1.73 | SU5_01185 or MetaCyc_GH9O_3070_MONOMER | -
Inosine 5'-monophosphate phosphohydrolase | inosine + phosphate ⇌ IMP(2-) + H2O | intracellular | 3.1.3.1, 3.1.3.31, 3.1.3.5 | SU5_01188 or SU5_02925 or SU5_03408 or SU5_0598 or MetaCyc_GH9O_3066_MONOMER | -
inosine-5'-phosphate:NADP+ oxidoreductase (aminating) | 2 H(+) + GMP(3-) + NADPH ⇌ IMP(2-) + NH4(+) + NADP(+) | intracellular | 1.6.6.8, 1.7.1.7 | SU5_0776 or MetaCyc_GH9O_175_MONOMER | -
IMP:NAD+ oxidoreductase | H(+) + NADH(2-) + 5'-xanthylate(2-) ⇌ IMP(2-) + H2O + NAD(+) | intracellular | 1.1.1.205 | SU5_03108 or MetaCyc_GH9O_432_MONOMER | -
IMP:diphosphate phospho-D-ribosyltransferase | hypoxanthine + 5-phosphoribosyl diphosphate ⇌ diphosphate(3-) + IMP(2-) | intracellular | 2.4.2.8 | SU5_0812 or MetaCyc_GH9O_208_MONOMER or MetaCyc_GH9O_3278_MONOMER | -
Inosine 5'-triphosphate pyrophosphohydrolase | H2O + ITP(3-) ⇌ H(+) + diphosphate(3-) + IMP(2-) | intracellular | 3.6.1.-, 3.6.1.19, 3.6.1.8 | SU5_03435 or SU5_03602 | -
IMP 1,2-hydrolase (decyclizing) | IMP(2-) + H2O ⇌ 5-formamido-1-(5-phospho-D-ribosyl)imidazole-4-carboxamide(2-) | intracellular | 2.1.2.3, 3.5.4.10 | SU5_0255 or MetaCyc_GH9O_5155_MONOMER | -
10-Formyltetrahydrofolate:5'-phosphoribosyl-5-amino-4-imidazolecarboxamide formyltransferase | 10-formyltetrahydrofolate(2-) + 5-amino-1-(5-phospho-D-ribosyl)imidazole-4-carboxamide(2-) ⇌ 5-formamido-1-(5-phospho-D-ribosyl)imidazole-4-carboxamide(2-) + (6S)-5,6,7,8-tetrahydrofolate | intracellular | 2.1.2.3 | SU5_0255 or SU5_02494 or SU5_03100 or MetaCyc_GH9O_5155_MONOMER | -
5-formaminoimidazole-4-carboxamide-1-beta-D-ribofuranosyl 5'-monophosphate synthetase | ATP + 5-amino-1-(5-phospho-D-ribosyl)imidazole-4-carboxamide(2-) + formate ⇌ 5-formamido-1-(5-phospho-D-ribosyl)imidazole-4-carboxamide(2-) + ADP + phosphate | intracellular | 6.3.4.- | SU5_0255 | -
10-Formyltetrahydrofolate:5'-phosphoribosylglycinamide formyltransferase | H(+) + N(2)-formyl-N(1)-(5-phospho-D-ribosyl)glycinamide(2-) + (6S)-5,6,7,8-tetrahydrofolate ⇌ 10-formyltetrahydrofolate(2-) + N(1)-(5-phospho-D-ribosyl)glycinamide(1-) | intracellular | 2.1.2.2 | SU5_02494 or SU5_03100 or SU5_0255 or MetaCyc_GH9O_442_MONOMER | -
5-Phospho-D-ribosylamine:glycine ligase (ADP-forming) | H(+) + N(1)-(5-phospho-D-ribosyl)glycinamide(1-) + ADP + phosphate ⇌ glycine + ATP + 5-phosphonato-D-ribosylaminium(1-) | intracellular | 6.3.4.13 | SU5_0254 or MetaCyc_GH9O_5154_MONOMER | -
5'-Inosinate phosphoribohydrolase | hypoxanthine + D-ribose 5-phosphate ⇌ IMP(2-) + H2O | intracellular | 3.2.2.12 | SU5_0812 | -
IMP:L-aspartate ligase (GDP-forming) | H(+) + IMP(2-) + L-aspartate(1-) + GTP ⇌ 2 H(+) + GDP(2-) + N(6)-(1,2-dicarboxylatoethyl)-AMP(4-) + phosphate | intracellular | 6.3.4.4 | MetaCyc_GH9O_5488_MONOMER | -
N6-(1,2-dicarboxyethyl)AMP AMP-lyase (fumarate-forming) | AMP + fumarate(2-) ⇌ N(6)-(1,2-dicarboxylatoethyl)-AMP(4-) | intracellular | 4.3.2.2 | SU5_01858 or MetaCyc_GH9O_2279_MONOMER | -
ATP:GMP phosphotransferase | H(+) + GMP(3-) + ATP ⇌ GDP(2-) + ADP | intracellular | 2.7.4.8 | SU5_04217 or MetaCyc_GH9O_4630_MONOMER | -
guanosine-3',5'-bis(diphosphate) 3'-diphosphohydrolase | H(+) + guanosine 3',5'-bis(diphosphate) + H2O ⇌ diphosphate(3-) + GDP(2-) | intracellular | 3.1.7.2 | SU5_04219 or MetaCyc_GH9O_4632_MONOMER | -
polyribonucleotide:phosphate guanylyltransferase | A 3'-phosphopolynucleotide + phosphate ⇌ GDP(2-) + A 3'-phosphopolynucleotide | intracellular | 2.7.7.8 | SU5_03768 | -
polyribonucleotide:phosphate adenylyltransferase | A 3'-phosphopolynucleotide + phosphate ⇌ A 3'-phosphopolynucleotide + ADP | intracellular | 2.7.7.8 | SU5_03768 | -
ATP:polynucleotide adenylyltransferase | ATP + A 3'-phosphopolynucleotide ⇌ diphosphate(3-) + A 3'-phosphopolynucleotide | intracellular | 2.7.7.19, 2.7.7.48, 2.7.7.6 | SU5_0233 or SU5_0234 or SU5_03892 or SU5_04218 | -
GTP:RNA guanylyltransferase (DNA-directed) | A 3'-phosphopolynucleotide + GTP ⇌ diphosphate(3-) + A 3'-phosphopolynucleotide | intracellular | 2.7.7.48, 2.7.7.6 | SU5_0233 or SU5_0234 or SU5_03892 or SU5_04218 | -
ATP diphosphate-lyase (cyclizing; 3',5'-cyclic-AMP-forming) | ATP ⇌ diphosphate(3-) + 3',5'-cyclic AMP(1-) | intracellular | 4.6.1.1 | SU5_051 or MetaCyc_GH9O_4878_MONOMER | -
adenosine 3',5'-phosphate 5'-nucleotidohydrolase | H2O + 3',5'-cyclic AMP(1-) ⇌ H(+) + AMP | intracellular | 3.1.4.17, 3.1.4.53 | MetaCyc_GH9O_3964_MONOMER | -
Deoxyadenosine 5'-triphosphate:DNA deoxynucleotidyltransferase (DNA-directed) | diphosphate(3-) + DNA ⇌ dATP + DNA | intracellular | 2.7.7.7 | SU5_0102 or SU5_01176 or SU5_01337 or SU5_01827 or SU5_02487 or SU5_04315 or SU5_0525 or SU5_0596 or SU5_0880 or SU5_0907 | -
2'-Deoxyadenosine 5'-triphosphate:oxydized-thioredoxin 2'-oxidoreductase | thioredoxin + ATP ⇌ thioredoxin disulfide + H2O + dATP | intracellular | 1.17.4.2 | SU5_0501 | -
ATP:dADP phosphotransferase | ATP + dADP ⇌ dATP + ADP | intracellular | 2.7.4.6 | SU5_03123 or SU5_01995 or SU5_02499 | -
dATP:pyruvate 2-O-phosphotransferase | pyruvate + dATP ⇌ H(+) + dADP + phosphoenolpyruvate | intracellular | 2.7.1.40 | SU5_01995 or SU5_02499 or SU5_03123 | -
2'-Deoxyadenosine 5'-diphosphate:oxidized-thioredoxin 2'-oxidoreductase | thioredoxin + ADP ⇌ thioredoxin disulfide + H2O + dADP | intracellular | 1.17.4.1 | SU5_02872 or SU5_02873 or SU5_03292 or SU5_03293 | -
ATP:dAMP phosphotransferase | dADP + ADP ⇌ ATP + dAMP | intracellular | 2.7.4.11, 2.7.4.3 | SU5_01180 | -
2'-Deoxyadenosine 5'-monophosphate phosphohydrolase | H2O + dAMP ⇌ 2'-deoxyadenosine + phosphate | intracellular | 3.1.3.5 | SU5_01188 or SU5_02925 or SU5_03408 or SU5_0598 | -
Deoxyadenosine:orthophosphate ribosyltransferase | adenine + 2-deoxy-alpha-D-ribose 1-phosphate(2-) ⇌ 2'-deoxyadenosine + phosphate | intracellular | 2.4.2.1, 2.4.2.4 | SU5_0608 or MetaCyc_GH9O_532_MONOMER or MetaCyc_GH9O_5740_MONOMER | -
ATP:deoxyadenosine 5'-phosphotransferase | H(+) + dAMP + ADP ⇌ ATP + 2'-deoxyadenosine | intracellular | 2.7.1.74, 2.7.1.76 | SU5_01188 or SU5_02925 or SU5_03408 or SU5_0598 | -
2'-Deoxyguanosine 5'-triphosphate:oxydized-thioredoxin 2'-oxidoreductase | thioredoxin + GTP ⇌ thioredoxin disulfide + H2O + dGTP(3-) | intracellular | 1.17.4.2 | SU5_0501 | -
ATP:dGDP phosphotransferase | H(+) + ATP + dGDP ⇌ dGTP(3-) + ADP | intracellular | 2.7.4.6 | SU5_03123 or SU5_01995 or SU5_02499 | -
Deoxyguanosine 5'-triphosphate:DNA deoxynucleotidyltransferase (DNA-directed) | diphosphate(3-) + DNA ⇌ dGTP(3-) + DNA | intracellular | 2.7.7.7 | SU5_0102 or SU5_01176 or SU5_01337 or SU5_01827 or SU5_02487 or SU5_04315 or SU5_0525 or SU5_0596 or SU5_0880 or SU5_0907 | -
dGTP:pyruvate 2-O-phosphotransferase | pyruvate + dGTP(3-) ⇌ H(+) + dGDP + phosphoenolpyruvate | intracellular | 2.7.1.40 | SU5_01995 or SU5_02499 or SU5_03123 | -
AMP:diphosphate phospho-D-ribosyltransferase | adenine + 5-phosphoribosyl diphosphate ⇌ diphosphate(3-) + AMP | intracellular | 2.4.2.7, 2.4.2.8 | SU5_01175 or MetaCyc_GH9O_3082_MONOMER | -
Xanthosine-5'-phosphate:ammonia ligase (AMP-forming) | 2 H(+) + diphosphate(3-) + GMP(3-) + AMP ⇌ NH4(+) + 5'-xanthylate(2-) + ATP | intracellular | 6.3.4.1, 6.3.5.2 | SU5_03039 or SU5_03107 or MetaCyc_GH9O_433_MONOMER | -
(S)-ureidoglycolate amidohydrolase (decarboxylating) | 2 H(+) + H2O + (-)-ureidoglycolate ⇌ CO(2) + 2 NH4(+) + glyoxylate | intracellular | 3.5.3.19 | SU5_01209 or MetaCyc_GH9O_3042_MONOMER | -
ATP:carbamate phosphotransferase | 2 H(+) + carbamoyl phosphate(2-) + ADP ⇌ CO(2) + NH4(+) + ATP | intracellular | 2.7.2.2 | SU5_01225 or SU5_0514 or MetaCyc_GH9O_3025_MONOMER or MetaCyc_GH9O_5610_MONOMER | -
(S)-ureidoglycolate urea-lyase (glyoxylate-forming) | urea + glyoxylate ⇌ (-)-ureidoglycolate | intracellular | 4.3.2.3 | MetaCyc_GH9O_3042_MONOMER | -
(S)-Ureidoglycolate:NAD+ oxidoreductase | H(+) + NADH(2-) + oxalurate ⇌ (-)-ureidoglycolate + NAD(+) | intracellular | 1.1.1.154 | SU5_01221 | -
(S)-Ureidoglycolate:NADP+ oxidoreductase | H(+) + oxalurate + NADPH ⇌ (-)-ureidoglycolate + NADP(+) | intracellular | 1.1.1.154 | SU5_01221 or MetaCyc_GH9O_3029_MONOMER | -
Allantoate amidinohydrolase | H2O + allantoate ⇌ urea + (-)-ureidoglycolate | intracellular | 3.5.3.4 | - | -
XMP:pyrophosphate phosphoribosyltransferase | 9H-xanthine + 5-phosphoribosyl diphosphate ⇌ diphosphate(3-) + 5'-xanthylate(2-) | intracellular | 2.4.2.22, 2.4.2.8 | SU5_0812 or SU5_0953 or MetaCyc_GH9O_3278_MONOMER | -
GMP:diphosphate 5-phospho-alpha-D-ribosyltransferase | guanine + 5-phosphoribosyl diphosphate ⇌ diphosphate(3-) + GMP(3-) | intracellular | 2.4.2.22, 2.4.2.7, 2.4.2.8 | SU5_0812 or SU5_0953 or SU5_01175 or MetaCyc_GH9O_208_MONOMER or MetaCyc_GH9O_3278_MONOMER | -
Guanosine 5'-monophosphate phosphohydrolase | guanosine + phosphate ⇌ GMP(3-) + H2O | intracellular | 3.1.3.1, 3.1.3.2, 3.1.3.25, 3.1.3.31, 3.1.3.5, 3.1.3.6, 3.6.1.11 | SU5_01188 or SU5_02925 or SU5_03408 or SU5_0598 or MetaCyc_GH9O_3066_MONOMER | -
ATP:guanosine 5'-phosphotransferase | H(+) + GMP(3-) + ADP ⇌ ATP + guanosine | intracellular | 2.7.1.73 | SU5_01185 or MetaCyc_GH9O_3070_MONOMER | -
guanosine:phosphate alpha-D-ribosyltransferase | guanine + alpha-D-ribose 1-phosphate(2-) ⇌ guanosine + phosphate | intracellular | 2.4.2.1, 2.4.2.15 | SU5_0608 | -
GTP diphosphohydrolase (diphosphate-forming) | H2O + GTP ⇌ H(+) + diphosphate(3-) + GMP(3-) | intracellular | 3.5.4.25, 3.6.1.19, 3.6.1.55, 3.6.1.8, 3.6.1.9 | SU5_03435 or SU5_03602 | -
ATP:sulfate adenylyltransferase | H(+) + ATP + sulfate ⇌ diphosphate(3-) + adenosine 5'-phosphosulfate | intracellular | 2.7.7.4 | SU5_03415 or SU5_03416 or MetaCyc_GH9O_3640_MONOMER or MetaCyc_GH9O_3641_MONOMER | -
ATP:adenylylsulfate 3'-phosphotransferase | H(+) + 3'-phosphoadenosine-5'-phosphosulfate + ADP ⇌ adenosine 5'-phosphosulfate + ATP | intracellular | 2.7.1.25 | SU5_03414 or SU5_0473 or MetaCyc_GH9O_3639_MONOMER | -
XTP pyrophosphohydrolase | H(+) + diphosphate(3-) + 5'-xanthylate(2-) ⇌ XTP(3-) + H2O | intracellular | 3.6.1.-, 3.6.1.19 | SU5_03602 | -
ATP diphosphohydrolase (diphosphate-forming) | H2O + ATP ⇌ H(+) + diphosphate(3-) + AMP | intracellular | 3.6.1.8, 6.5.1.1, 6.5.1.3 | SU5_03435 | -
2'-Deoxyinosine-5'-triphosphate pyrophosphohydrolase | dITP + H2O ⇌ H(+) + diphosphate(3-) + dIMP | intracellular | 3.6.1.-, 3.6.1.19 | SU5_03602 | -
GTP diphosphate-lyase (cyclizing; 3',5'-cyclic-GMP-forming) | diphosphate(3-) + 3',5'-cyclic GMP(1-) ⇌ GTP | intracellular | 4.6.1.1, 4.6.1.2 | SU5_051 | -
1-(5'-Phosphoribosyl)-5-amino-4-imidazolecarboxamide:pyrophosphate phosphoribosyltransferase | 5-phosphoribosyl diphosphate + 5-amino-4-imidazolecarboxyamide ⇌ diphosphate(3-) + 5-amino-1-(5-phospho-D-ribosyl)imidazole-4-carboxamide(2-) | intracellular | 2.4.2.7 | SU5_01175 | -
1-(5'-Phosphoribosyl)-5-amino-4-(N-succinocarboxamide)-imidazole AMP-lyase | (2S)-2-[5-amino-1-(5-O-phosphonato-beta-D-ribosyl)imidazole-4-carboxamido]succinate ⇌ 5-amino-1-(5-phospho-D-ribosyl)imidazole-4-carboxamide(2-) + fumarate(2-) | intracellular | 4.3.2.2 | SU5_01858 or MetaCyc_GH9O_2279_MONOMER | -
Xanthosine 5'-phosphate phosphohydrolase | H2O + 5'-xanthylate(2-) ⇌ xanthosine + phosphate | intracellular | 3.1.3.5 | SU5_01188 or SU5_02925 or SU5_03408 or SU5_0598 or MetaCyc_GH9O_3066_MONOMER | -
Xanthosine:orthophosphate ribosyltransferase | 9H-xanthine + alpha-D-ribose 1-phosphate(2-) ⇌ xanthosine + phosphate | intracellular | 2.4.2.-, 2.4.2.1 | SU5_0608 or SU5_03025 or MetaCyc_GH9O_532_MONOMER or MetaCyc_GH9O_5740_MONOMER | -
ATP:GDP phosphotransferase | H(+) + GTP + ADP ⇌ ATP + GDP(2-) | intracellular | 2.7.4.6, 2.7.4.8 | SU5_03123 or SU5_01995 or SU5_02499 | -
GTP phosphohydrolase | H(+) + H2O + GTP ⇌ H(+) + GDP(2-) + phosphate | intracellular | 3.6.1.15, 3.6.1.3, 3.6.1.5, 3.6.5.-, 3.6.5.1, 3.6.5.2, 3.6.5.3, 3.6.5.4, 3.6.5.5, 3.6.5.6, 3.6.5.n1 | MetaCyc_GH9O_4108_MONOMER or MetaCyc_GH9O_5484_MONOMER or MetaCyc_GH9O_5223_MONOMER | -
inosine:phosphate alpha-D-ribosyltransferase | hypoxanthine + alpha-D-ribose 1-phosphate(2-) ⇌ inosine + phosphate | intracellular | 2.4.2.1, 2.4.2.15, 2.4.2.44 | SU5_0608 | -
ATP:D-ribose-5-phosphate diphosphotransferase | H(+) + AMP + 5-phosphoribosyl diphosphate ⇌ ATP + D-ribose 5-phosphate | intracellular | 2.7.6.1 | SU5_02384 or MetaCyc_GH9O_1444_MONOMER | -
D-Ribose 1,5-phosphomutase | alpha-D-ribose 1-phosphate(2-) ⇌ D-ribose 5-phosphate | intracellular | 5.4.2.2, 5.4.2.7 | SU5_0607 or SU5_01382 or MetaCyc_GH9O_5738_MONOMER | -
AMP phosphoribohydrolase | adenine + D-ribose 5-phosphate ⇌ AMP + H2O | intracellular | 3.2.2.4 | SU5_02606 or MetaCyc_GH9O_1094_MONOMER | -
ADP-ribose ribophosphohydrolase | H2O + ADP-D-ribose ⇌ 2 H(+) + AMP + D-ribose 5-phosphate | intracellular | 3.6.1.-, 3.6.1.13, 3.6.1.21, 3.6.1.53 | SU5_03681 or SU5_03970 or MetaCyc_GH9O_3966_MONOMER or MetaCyc_GH9O_4336_MONOMER | -
1-(5-Phosphoribosyl)-5-amino-4-carboxyimidazole:L-aspartate ligase (ADP-forming) | H(+) + (2S)-2-[5-amino-1-(5-O-phosphonato-beta-D-ribosyl)imidazole-4-carboxamido]succinate + ADP + phosphate ⇌ ATP + L-aspartate(1-) + 5-amino-1-(5-phosphonato-D-ribosyl)imidazole-4-carboxylate | intracellular | 6.3.2.6 | SU5_03087 or MetaCyc_GH9O_460_MONOMER | -
5-carboxyamino-1-(5-phospho-D-ribosyl)imidazole carboxymutase | 5-amino-1-(5-phosphonato-D-ribosyl)imidazole-4-carboxylate ⇌ 5-carboxylatoamino-1-(5-O-phosphonato-D-ribosyl)imidazole(3-) | intracellular | 5.4.99.18 | SU5_01227 or MetaCyc_GH9O_3023_MONOMER | -
ATP:ADP phosphatransferase | ATP + ADP ⇌ ATP + ADP | intracellular | 2.4.2.12, 2.7.4.6, 3.6.4.10 | SU5_03123 or SU5_01995 or SU5_02499 | -
ATP:AMP phosphotransferase | AMP + ATP ⇌ 2 ADP | intracellular | 2.7.4.3 | SU5_01180 or MetaCyc_GH9O_3074_MONOMER | -
ATP:IDP phosphotransferase | H(+) + ATP + IDP ⇌ ITP(3-) + ADP | intracellular | 2.7.4.6 | SU5_03123 | -
Allantoin amidohydrolase | H2O + Allantoin ⇌ H(+) + allantoate | intracellular | 3.5.2.5 | SU5_01216 or MetaCyc_GH9O_3034_MONOMER | -
5-hydroxyisourate amidohydrolase | H(+) + 5-hydroxy-2-oxo-4-ureido-2,5-dihydro-1H-imidazole-5-carboxylate ⇌ 5-hydroxyisouric acid + H2O | intracellular | 3.5.2.17 | SU5_01728 | -
guanosine 3'-diphosphate 5'-triphosphate 5'-phosphohydrolase | 2 H(+) + guanosine 3',5'-bis(diphosphate) + phosphate ⇌ H(+) + guanosine 3'-diphosphate 5'-triphosphate + H2O | intracellular | 3.6.1.11, 3.6.1.40 | SU5_030 or SU5_03102 or MetaCyc_GH9O_4849_MONOMER | -
ATP:GTP 3'-diphosphotransferase | H(+) + AMP + guanosine 3'-diphosphate 5'-triphosphate ⇌ ATP + GTP | intracellular | 2.7.6.5 | SU5_03446 or MetaCyc_GH9O_3668_MONOMER or MetaCyc_GH9O_4632_MONOMER | -
P1,P4-bis(5'-adenosyl)-tetraphosphate nucleotidebisphosphohydrolase | 2 H(+) + 2 ADP ⇌ P(1),P(4)-bis(5'-adenosyl) tetraphosphate(4-) + H2O | intracellular | 3.6.1.41 | SU5_0722 or MetaCyc_GH9O_112_MONOMER | -
2',3'-Cyclic GMP 3'-nucleotidohydrolase | H2O + 2',3'-cyclic GMP ⇌ H(+) + 3'-GMP | intracellular | 3.1.4.16 | SU5_0472 | -
2',3'-Cyclic AMP 3'-nucleotidohydrolase | H2O + 2',3'-cyclic AMP ⇌ H(+) + 3'-AMP | intracellular | 3.1.4.16 | SU5_0472 | -
ATP phosphohydrolase | H2O + ATP ⇌ H(+) + ADP + phosphate | intracellular | 3.6.3.6 | SU5_03435 or MetaCyc_GH9O_2479_MONOMER or MetaCyc_GH9O_865_MONOMER or MetaCyc_GH9O_4813_MONOMER or MetaCyc_GH9O_5479_MONOMER | -
ATP:dIDP phosphotransferase | dIDP + ATP ⇌ dITP + ADP | intracellular | 2.7.4.6 | SU5_03123 | -
ATP:adenosine 5'-phosphotransferase | H(+) + AMP + ADP ⇌ adenosine + ATP | intracellular | 2.7.1.20, 2.7.1.74 | SU5_01188 or SU5_02925 or SU5_03408 or SU5_0598 | -
Adenosine 5'-monophosphate phosphohydrolase | adenosine + phosphate ⇌ AMP + H2O | intracellular | 3.1.3.1, 3.1.3.2, 3.1.3.31, 3.1.3.5, 3.1.3.6, 3.6.1.11, 3.6.1.5, 3.6.1.9 | SU5_01188 or SU5_02925 or SU5_03408 or SU5_0598 or MetaCyc_GH9O_3066_MONOMER | -
Adenosine:phosphate alpha-D-ribosyltransferase | adenosine + phosphate ⇌ adenine + alpha-D-ribose 1-phosphate(2-) | intracellular | 2.4.2.1, 2.4.2.28 | SU5_0608 or MetaCyc_GH9O_532_MONOMER or MetaCyc_GH9O_5740_MONOMER | -
Adenosine ribohydrolase | H2O + adenosine ⇌ adenine + beta-D-ribose | intracellular | 3.2.2.1, 3.2.2.7, 3.2.2.8 | SU5_0608 | -
Carbamoyl-phosphate:oxamate carbamoyltransferase | oxalurate + phosphate ⇌ carbamoyl phosphate(2-) + oxamate | intracellular | 2.1.3.5 | - | -

Genes: SU5_01995, SU5_02499, SU5_03123, SU5_01967, MetaCyc_GH9O_1276_MONOMER, MetaCyc_GH9O_1948_MONOMER, SU5_02384, MetaCyc_GH9O_1444_MONOMER, SU5_0607, SU5_01382, MetaCyc_GH9O_5738_MONOMER, SU5_02872, SU5_02873, SU5_03292, SU5_03293, MetaCyc_GH9O_705_MONOMER, MetaCyc_GH9O_706_MONOMER, MetaCyc_GH9O_3479_MONOMER, MetaCyc_GH9O_3480_MONOMER, SU5_01219, MetaCyc_GH9O_3031_MONOMER, SU5_01220, MetaCyc_GH9O_3030_MONOMER, SU5_01221, MetaCyc_GH9O_3029_MONOMER, SU5_02957, MetaCyc_GH9O_607_MONOMER, SU5_0254, MetaCyc_GH9O_5154_MONOMER, SU5_02494, SU5_03100, SU5_0255, MetaCyc_GH9O_442_MONOMER, SU5_03099, MetaCyc_GH9O_443_MONOMER, MetaCyc_GH9O_5155_MONOMER, SU5_01858, MetaCyc_GH9O_2279_MONOMER, SU5_03087, MetaCyc_GH9O_460_MONOMER, SU5_03768, SU5_051, MetaCyc_GH9O_4878_MONOMER, SU5_0233, SU5_0234, SU5_03892, SU5_04218, SU5_0501, SU5_0102, SU5_01176, SU5_01337, SU5_01827, SU5_02487, SU5_04315, SU5_0525, SU5_0596, SU5_0880, SU5_0907, SU5_01180, MetaCyc_GH9O_3074_MONOMER, SU5_01188, SU5_02925, SU5_03408, SU5_0598, MetaCyc_GH9O_3066_MONOMER, SU5_01175, MetaCyc_GH9O_3082_MONOMER, SU5_02076, MetaCyc_GH9O_1854_MONOMER, SU5_0608, SU5_02606, MetaCyc_GH9O_1094_MONOMER, SU5_03025, MetaCyc_GH9O_532_MONOMER, MetaCyc_GH9O_5740_MONOMER, SU5_01185, MetaCyc_GH9O_3070_MONOMER, SU5_0776, MetaCyc_GH9O_175_MONOMER, SU5_03108, MetaCyc_GH9O_432_MONOMER, SU5_03039, SU5_03107, MetaCyc_GH9O_433_MONOMER, MetaCyc_GH9O_515_MONOMER, MetaCyc_GH9O_1518_MONOMER, SU5_0812, MetaCyc_GH9O_208_MONOMER, MetaCyc_GH9O_3278_MONOMER, SU5_0953, SU5_04217, MetaCyc_GH9O_4630_MONOMER, SU5_01216, MetaCyc_GH9O_3034_MONOMER, SU5_01209, MetaCyc_GH9O_3042_MONOMER, SU5_01728, SU5_04219, MetaCyc_GH9O_4632_MONOMER, SU5_030, SU5_03102, MetaCyc_GH9O_4849_MONOMER, SU5_03446, MetaCyc_GH9O_3668_MONOMER, SU5_0722, MetaCyc_GH9O_112_MONOMER, SU5_03415, SU5_03416, MetaCyc_GH9O_3640_MONOMER, MetaCyc_GH9O_3641_MONOMER, SU5_03414, SU5_0473, MetaCyc_GH9O_3639_MONOMER, SU5_03162, MetaCyc_GH9O_359_MONOMER, SU5_03435, SU5_03602, SU5_0472, SU5_0857, MetaCyc_GH9O_265_MONOMER, MetaCyc_GH9O_2479_MONOMER, MetaCyc_GH9O_865_MONOMER, MetaCyc_GH9O_4813_MONOMER, MetaCyc_GH9O_5479_MONOMER, SU5_03681, SU5_03970, MetaCyc_GH9O_3966_MONOMER, MetaCyc_GH9O_4336_MONOMER, SU5_01225, SU5_0514, MetaCyc_GH9O_3025_MONOMER, MetaCyc_GH9O_5610_MONOMER, SU5_01226, MetaCyc_GH9O_3024_MONOMER, SU5_01227, MetaCyc_GH9O_3023_MONOMER, MetaCyc_GH9O_3964_MONOMER, MetaCyc_GH9O_5488_MONOMER, MetaCyc_GH9O_4108_MONOMER, MetaCyc_GH9O_5484_MONOMER, MetaCyc_GH9O_5223_MONOMER